A KEGG organism pathway
Organism: Burkholderia glumae LMG 2196 = ATCC 33617 (Prokaryotes > Bacteria > Betaproteobacteria > Burkholderia)
The steps and any description are KEGG's general ones. This genome's genes are matched to them by orthology.
Only part of this genome's gene assignments is listed here.

## Genes
  KS03_126: molecular chaperone HtpG [K04079]
  KS03_2045: hsp20/alpha crystallin family protein [K13993]
  KS03_2046: hsp20/alpha crystallin family protein [K13993]

The pathway described above: Protein processing in endoplasmic reticulum - Burkholderia glumae LMG 2196 = ATCC 33617
KEGG pathway bgu04141
Class: Genetic Information Processing > Folding, sorting and degradation
